Cardiolipin Biosynthesis CL(i-15:0/18:2(9Z,11Z)/20:0/i-21:0) (PW244146)

Organism: Homo sapiens
Category: Metabolic

Reactions among these elements:
1. Dihydroxyacetone phosphate + NADH => Glycerol 3-phosphate + NAD; catalyst: Glycerol-3-phosphate dehydrogenase [NAD(+)], cytoplasmic (GPD1)
2. Isopentadecanoyl-CoA + Glycerol 3-phosphate => Coenzyme A + LysoPA(i-15:0/0:0); catalyst: Glycerol-3-phosphate acyltransferase

Proteins:
Glycerol-3-phosphate dehydrogenase [NAD(+)], cytoplasmic (GPD1, P21695); 1-Acyl-sn-glycerol-3-phosphate acyltransferase epsilon (AGPAT5, Q9NUQ2); Phosphatidate cytidylyltransferase 2 (CDS2, O95674); CDP-diacylglycerol--glycerol-3-phosphate 3-phosphatidyltransferase, mitochondrial (PGS1, Q32NB8); Phosphatidylglycerophosphatase and protein-tyrosine phosphatase 1 (PTPMT1, Q8WUK0); Cardiolipin synthase (CRLS1, Q9UJA2); Glycerol-3-phosphate acyltransferase

Genes in the diagram:
GPAM

Metabolites:
(9Z,11Z)-Octadecadienoyl-CoA; CDP-DG(i-15:0/18:2(9Z,11Z)); Coenzyme A; Cytidine monophosphate; Cytidine triphosphate; Dihydroxyacetone phosphate; Glycerol 3-phosphate; Hydrogen Ion; Isopentadecanoyl-CoA; LysoPA(i-15:0/0:0); NAD; NADH; PG(16:0/16:0); Phosphate; Pyrophosphate; Water

Description:
Cardiolipin (CL) is an important component of the inner mitochondrial membrane where it constitutes about 20% of the total lipid composition. It is essential for the optimal function of numerous enzymes that are involved in mitochondrial energy metabolism (Wikipedia). Cardiolipin biosynthesis occurs mainly in the mitochondria, but there also exists an alternative synthesis route for CDP-diacylglycerol that takes place in the endoplasmic reticulum. This second route may supplement this pathway. All membrane-localized enzymes are coloured dark green in the image. First, dihydroxyacetone phosphate (or glycerone phosphate) from glycolysis is used by the cytosolic enzyme glycerol-3-phosphate dehydrogenase [NAD(+)] to synthesize sn-glycerol 3-phosphate. Second, the mitochondrial outer membrane enzyme glycerol-3-phosphate acyltransferase esterifies an acyl-group to the sn-1 position of sn-glycerol 3-phosphate to form 1-acyl-sn-glycerol 3-phosphate (lysophosphatidic acid or LPA). Third, the enzyme 1-acyl-sn-glycerol-3-phosphate acyltransferase converts LPA into phosphatidic acid (PA or 1,2-diacyl-sn-glycerol 3-phosphate) by esterifying an acyl-group to the sn-2 position of the glycerol backbone. PA is then transferred to the inner mitochondrial membrane to continue cardiolipin synthesis. Fourth, magnesium-dependent phosphatidate cytidylyltransferase catalyzes the conversion of PA into CDP-diacylglycerol. Fifth, CDP-diacylglycerol--glycerol-3-phosphate 3-phosphatidyltransferase synthesizes phosphatidylglycerophosphate (PGP). Sixth, phosphatidylglycerophosphatase and protein-tyrosine phosphatase dephosphorylates PGP to form phosphatidylglycerol (PG). Last, cardiolipin synthase catalyzes the synthesis of cardiolipin by transferring a phosphatidyl group from a second CDP-diacylglycerol to PG. It requires a divalent metal cation cofactor.

References:
PMID 16678169, PMID 21173190, PMID 22409430, PMID 16460752